Pseudomonas_mandelii (AuReMe/HoloInteract), a genome-scale metabolic model of Pseudomonas mandelii: subsystems with one or two reactions (part 1 of 6)

- 2-keto-D-gluconate + NADP+ <-> H+ + NADPH + 2,5-didehydro-D-gluconate in the cytosol. 2,5-didehydrogluconate reductase DkgB, encoded by K3369_RS10395.
- 2,5-didehydro-D-gluconate + NADPH + H+ -> 2-keto-L-gulonate + NADP+ in the cytosol. 2,5-didehydrogluconate reductase DkgB, encoded by K3369_RS10395.
Subsystem: ketogluconate metabolism

- (S)-malate + NAD+ -> NADH + pyruvate + CO2 in the cytosol. oxaloacetate decarboxylase, encoded by K3369_RS00570.
Subsystem: L-malate degradation II

- L-quinate + a quinone -> 3-dehydroquinate + a quinol in the cytosol. glucose/quinate/shikimate family membrane-bound PQQ-dependent dehydrogenase, encoded by K3369_RS25470.
- 3-dehydroquinate <-> H2O + 3-dehydroshikimate in the cytosol. type II 3-dehydroquinate dehydratase, encoded by (K3369_RS04055) or (K3369_RS27325).
Subsystem: quinate degradation I

- γ-butyrobetaine + 2-oxoglutarate + dioxygen -> L-carnitine + succinate + CO2 in the cytosol. gamma-butyrobetaine dioxygenase, encoded by K3369_RS29000.
Subsystem: gamma-butyrobetaine degradation

- γ-butyrobetaine + 2-oxoglutarate + dioxygen -> L-carnitine + succinate + CO2 in the cytosol. gamma-butyrobetaine dioxygenase, encoded by K3369_RS29000.
Subsystem: L-carnitine biosynthesis

- stearoyl-CoA + 2 a ferrocytochrome b5 + dioxygen + 2 H+ -> oleoyl-CoA + 2 a ferricytochrome b5 + 2 H2O in the cytosol. acyl-CoA desaturase, encoded by K3369_RS01865.
Subsystem: oleate biosynthesis II (animals and fungi)

- NADP+ + H+ + 2 a reduced ferredoxin [iron-sulfur] cluster <-> 2 an oxidized ferredoxin [iron-sulfur] cluster + NADPH in the extracellular. ferredoxin--NADP reductase, encoded by (K3369_RS27235) or (K3369_RS07160).
- hν [cytosol] + 2 a plastoquinone [cytosol] + 4 H+ [extracellular] + 2 H2O [cytosol] -> 2 a plastoquinol [cytosol] + 4 H+ [cytosol] + dioxygen [cytosol]. cytochrome c-550 PedF, encoded by K3369_RS17750.
Subsystem: photosynthesis light reactions

- NADP+ + H+ + 2 a reduced ferredoxin [iron-sulfur] cluster <-> 2 an oxidized ferredoxin [iron-sulfur] cluster + NADPH in the extracellular. ferredoxin--NADP reductase, encoded by (K3369_RS27235) or (K3369_RS07160).
- 4 a reduced plastocyanin [cytosol] + dioxygen [extracellular] + 8 H+ [extracellular] -> 4 H+ [cytosol] + 4 an oxidized plastocyanin [cytosol] + 2 H2O [extracellular]. cytochrome-c oxidase, cbb3-type subunit I, encoded by (K3369_RS21570) or (K3369_RS21550) or (K3369_RS16720) or (K3369_RS25965) or (K3369_RS15150) or (K3369_RS14305) or (K3369_RS21580) or (K3369_RS21545) or (K3369_RS21560) or (K3369_RS21565) or (K3369_RS01365) or (K3369_RS01360).
Subsystem: NADPH to cytochrome c oxidase via plastocyanin

- formate + NAD+ <-> CO2 + NADH in the cytosol. formate dehydrogenase complex, encoded by (K3369_RS25825) or (K3369_RS15625) or (K3369_RS02215) or (K3369_RS15620) or (K3369_RS15630).
Subsystem: formate oxidation to CO2

- formate + NAD+ <-> CO2 + NADH in the cytosol. formate dehydrogenase complex, encoded by (K3369_RS25825) or (K3369_RS15625) or (K3369_RS02215) or (K3369_RS15620) or (K3369_RS15630).
Subsystem: oxalate degradation III

- formate + NAD+ <-> CO2 + NADH in the cytosol. formate dehydrogenase complex, encoded by (K3369_RS25825) or (K3369_RS15625) or (K3369_RS02215) or (K3369_RS15620) or (K3369_RS15630).
Subsystem: oxalate degradation VI

- an [apo BCAA dehydrogenase E2 protein] N6-dihydrolipoyl-L-lysine + NAD+ <-> a [BCAA dehydrogenase E2 protein] N6-lipoyl-L-lysine + NADH + H+ in the cytosol. dihydrolipoyl dehydrogenase, encoded by (K3369_RS22865) or (K3369_RS00735) or (K3369_RS17850).
- 3-methyl-2-oxobutanoate + a [BCAA dehydrogenase E2 protein] N6-lipoyl-L-lysine + H+ <-> an [apo BCAA dehydrogenase E2 protein] N6-S-[2-methylpropanoyl]dihydrolipoyl-L-lysine + CO2 in the cytosol. alpha-ketoacid dehydrogenase subunit beta, encoded by (K3369_RS17840) or (K3369_RS16325) or (K3369_RS17835).
Subsystem: 2-oxoisovalerate decarboxylation to isobutanoyl-CoA

- 5,6-dihydrouracil + NADP+ <-> uracil + NADPH + H+ in the cytosol. dihydropyrimidine dehydrogenase (NADP+), encoded by K3369_RS17650.
- H2O + 5,6-dihydrouracil <-> H+ + 3-ureidopropanoate in the cytosol. dihydropyrimidinase, encoded by K3369_RS17640.
Subsystem: uracil degradation I (reductive)

- benzoate + NADH + H+ + dioxygen -> 3,5-cyclohexadiene-1,2-diol-1-carboxylate + NAD+ in the cytosol. benzoate 1,2-dioxygenase small subunit, encoded by (K3369_RS17500) or (K3369_RS17510) or (K3369_RS17505).
- 3,5-cyclohexadiene-1,2-diol-1-carboxylate + NAD+ -> catechol + CO2 + NADH in the cytosol. 1,6-dihydroxycyclohexa-2,4-diene-1-carboxylate dehydrogenase, encoded by K3369_RS17495.
Subsystem: benzoate degradation I (aerobic)

- glycine + H2O + dioxygen -> glyoxylate + ammonium + hydrogen peroxide in the cytosol. glycine oxidase ThiO, encoded by K3369_RS27000.
- 3-ethylmalate + NAD+ -> 2-oxovalerate + CO2 + NADH in the cytosol. 3-isopropylmalate dehydrogenase, encoded by K3369_RS20650.
Subsystem: butanol and isobutanol biosynthesis (engineered)

- 3'-phosphoadenylyl-sulfate + a reduced thioredoxin -> adenosine 3',5'-bisphosphate + sulfite + an oxidized thioredoxin + 2 H+ in the cytosol. phosphoadenylyl-sulfate reductase, encoded by K3369_RS21920.
Subsystem: assimilatory sulfate reduction I

- ATP + β-D-fructofuranose 1-phosphate -> H+ + ADP + β-D-fructofuranose 1,6-bisphosphate in the cytosol. 1-phosphofructokinase, encoded by K3369_RS04985.
Subsystem: fructose degradation

- 5,10-methylene-tetrahydromethanopterin + 3-methyl-2-oxobutanoate + H2O -> 2-dehydropantoate + tetrahydromethanopterin in the cytosol. 3-methyl-2-oxobutanoate hydroxymethyltransferase, encoded by K3369_RS26830.
- 2-dehydropantoate + NADPH + H+ -> NADP+ + (R)-pantoate in the cytosol. 2-dehydropantoate 2-reductase, encoded by (K3369_RS09635) or (K3369_RS24595).
Subsystem: phosphopantothenate biosynthesis III (archaebacteria)

- acetyl-CoA + 3-methyl-2-oxobutanoate + H2O -> (2S)-2-isopropylmalate + coenzyme A + H+ in the cytosol. 2-isopropylmalate synthase, encoded by K3369_RS25630.
- H+ + (2S)-2-isopropyl-3-oxosuccinate -> 4-methyl-2-oxopentanoate + CO2 in the cytosol. 2-Oxo-4-methyl-3-carboxypentanoate decarboxylation, no gene assigned.
Subsystem: 3-methylbutanol biosynthesis (engineered)

- aci-nitroethane + dioxygen + FMNH2 -> acetaldehyde + nitrite + H2O + FMN + 2 H+ in the cytosol. nitronate monooxygenase, encoded by K3369_RS16615.
- nitrite + 3 NAD(P)H + 5 H+ -> ammonium + 3 NAD(P)+ + 2 H2O in the cytosol. nitrite reductase [NAD(P)H], encoded by (K3369_RS15480) or (K3369_RS15475).
Subsystem: alkylnitronates degradation

- all-trans-nonaprenyl diphosphate + 4-Hydroxybenzoate -> 4-hydroxy-3-nonaprenylbenzoate + diphosphate in the cytosol. 4-hydroxybenzoate octaprenyltransferase, encoded by K3369_RS00390.
Subsystem: ubiquinol-9 biosynthesis (eukaryotic)

- all-trans-nonaprenyl diphosphate + 4-Hydroxybenzoate -> 4-hydroxy-3-nonaprenylbenzoate + diphosphate in the cytosol. 4-hydroxybenzoate octaprenyltransferase, encoded by K3369_RS00390.
- 4-hydroxy-3-nonaprenylbenzoate + H+ -> 2-nonaprenylphenol + CO2 in the cytosol. 4-hydroxy-3-polyprenylbenzoate decarboxylase, encoded by K3369_RS30355.
Subsystem: ubiquinol-9 biosynthesis (prokaryotic)

- all-trans-nonaprenyl diphosphate + 4-Hydroxybenzoate -> 4-hydroxy-3-nonaprenylbenzoate + diphosphate in the cytosol. 4-hydroxybenzoate octaprenyltransferase, encoded by K3369_RS00390.
- 4-hydroxy-3-nonaprenylbenzoate + H+ -> 2-nonaprenylphenol + CO2 in the cytosol. 4-hydroxy-3-polyprenylbenzoate decarboxylase, encoded by K3369_RS30355.
Subsystem: plastoquinol-9 biosynthesis II

- pyruvate + (2-aminoethyl)phosphonate <-> L-alanine + phosphonoacetaldehyde in the cytosol. phosphonoacetaldehyde transaminase, encoded by (K3369_RS17410) or (K3369_RS11015).
Subsystem: 2-aminoethylphosphonate biosynthesis

- pyruvate + (2-aminoethyl)phosphonate <-> L-alanine + phosphonoacetaldehyde in the cytosol. phosphonoacetaldehyde transaminase, encoded by (K3369_RS17410) or (K3369_RS11015).
Subsystem: 2-aminoethylphosphonate degradation II

- pyruvate + (2-aminoethyl)phosphonate <-> L-alanine + phosphonoacetaldehyde in the cytosol. phosphonoacetaldehyde transaminase, encoded by (K3369_RS17410) or (K3369_RS11015).
- H2O + phosphonoacetaldehyde <-> H+ + phosphate + acetaldehyde in the cytosol. phosphonoacetaldehyde hydrolase, encoded by (K3369_RS17420) or (K3369_RS11010).
Subsystem: 2-aminoethylphosphonate degradation I

- H+ + α-D-glucopyranose 1-phosphate + CTP <-> CDP-α-D-glucose + diphosphate in the cytosol. glucose-1-phosphate cytidylyltransferase, encoded by K3369_RS23365.
- α-D-glucopyranose 1-phosphate <-> D-glucopyranose 6-phosphate in the cytosol. phosphoglucomutase (alpha-D-glucose-1,6-bisphosphate-dependent), encoded by K3369_RS15795.
Subsystem: streptomycin biosynthesis

- ATP + 3'-dephospho-CoA -> 2'-(5''-triphospho-α-D-ribosyl)-3'-dephospho-CoA + adenine in the cytosol. triphosphoribosyl-dephospho-CoA synthase, encoded by K3369_RS29600.
Subsystem: citrate lyase activation

- ATP + 3'-dephospho-CoA -> 2'-(5''-triphospho-α-D-ribosyl)-3'-dephospho-CoA + adenine in the cytosol. triphosphoribosyl-dephospho-CoA synthase, encoded by K3369_RS29600.
Subsystem: malonate decarboxylase activation

- H2O + selenide + ATP -> selenophosphate + phosphate + AMP in the cytosol. selenide, water dikinase SelD, encoded by K3369_RS10635.
- a tRNAsec + ATP + L-serine -> an L-seryl-[tRNAsec] + diphosphate + AMP in the cytosol. serine--tRNA ligase, encoded by K3369_RS11495.
Subsystem: L-selenocysteine biosynthesis II (archaea and eukaryotes)

- L-quinate + NAD(P)+ -> 3-dehydroquinate + NAD(P)H + H+ in the cytosol. shikimate 3-dehydrogenase (NADP+), encoded by (K3369_RS27330) or (K3369_RS01090) or (K3369_RS25470) or (K3369_RS10855).
- 3-dehydroquinate <-> H2O + 3-dehydroshikimate in the cytosol. type II 3-dehydroquinate dehydratase, encoded by (K3369_RS04055) or (K3369_RS27325).
Subsystem: quinate degradation II

- 3-dehydroquinate <-> H2O + 3-dehydroshikimate in the cytosol. type II 3-dehydroquinate dehydratase, encoded by (K3369_RS04055) or (K3369_RS27325).
Subsystem: gallate biosynthesis

- phosphoenolpyruvate + D-erythrose 4-phosphate + H2O <-> 3-deoxy-D-arabino-heptulosonate 7-phosphate + phosphate in the cytosol. 3-deoxy-7-phosphoheptulonate synthase, encoded by (K3369_RS09715) or (K3369_RS09620) or (K3369_RS16865).
- 3-deoxy-D-arabino-heptulosonate 7-phosphate -> 3-dehydroquinate + phosphate in the cytosol. 3-dehydroquinate synthase, encoded by K3369_RS03000.
Subsystem: 3-dehydroquinate biosynthesis I

- NAD+ + (R)-3-hydroxybutanoate <-> acetoacetate + NADH + H+ in the cytosol. 3-hydroxybutyrate dehydrogenase, encoded by K3369_RS16910.
- 2 acetyl-CoA <-> acetoacetyl-CoA + coenzyme A in the cytosol. acetyl-CoA C-acyltransferase FadA, encoded by (K3369_RS14760) or (K3369_RS21455) or (K3369_RS22225) or (K3369_RS18870) or (K3369_RS04235) or (K3369_RS15580).
Subsystem: ketolysis

- (S)-3-hydroxy-isobutanoate + NAD+ -> H+ + NADH + (S)-methylmalonate-semialdehyde in the cytosol. 3-hydroxyisobutyrate dehydrogenase, encoded by K3369_RS04460.
- L-valine + 2-oxoglutarate <-> L-glutamate + 3-methyl-2-oxobutanoate in the cytosol. branched-chain amino acid aminotransferase, encoded by K3369_RS17855.
Subsystem: L-valine degradation I

- an acetyl-[acp] + a malonyl-[acp] + H+ -> a soluble [acyl-carrier protein] + an acetoacetyl-[acp] + CO2 in the cytosol. 3-oxoacyl-[acyl-carrier-protein] synthase, encoded by (K3369_RS08980) or (K3369_RS03045) or (K3369_RS04485) or (K3369_RS08450) or (K3369_RS23595) or (K3369_RS04475).
Subsystem: superpathway of fatty acid biosynthesis initiation (E. coli)

- all holo-acyl carrier proteins + H2O -> 4'-phosphopantetheine + all apo-acyl carrier proteins + H+ in the cytosol. [acyl-carrier-protein] phosphodiesterase, encoded by K3369_RS07655.
- all apo-acyl carrier proteins + coenzyme A -> adenosine 3',5'-bisphosphate + all holo-acyl carrier proteins + H+ in the cytosol. holo-[acyl-carrier-protein] synthase, encoded by K3369_RS23740.
Subsystem: acyl carrier protein metabolism

- chitin + H2O -> 2 a chitodextrin in the cytosol. chitinase, encoded by K3369_RS20955.
Subsystem: chitin degradation I (archaea)

- chitin + H2O -> 2 a chitodextrin in the cytosol. chitinase, encoded by K3369_RS20955.
- N,N'-diacetylchitobiose + H2O -> 2 N-Acetyl-D-glucosamine in the cytosol. N,N'-diacetylchitobiose β-N-acetylglucosaminidase, encoded by K3369_RS21415.
Subsystem: chitin degradation III (Serratia)

- H2O + sucrose 6G-phosphate -> β-D-glucose 6-phosphate + β-D-fructofuranose in the cytosol. 6-phospho-β-fructofuranosidase, encoded by K3369_RS20030.
Subsystem: sucrose degradation I (sucrose phosphotransferase)

- a 1-(1-alkenyl)-sn-glycero-3-phosphocholine + H2O -> sn-glycero-3-phosphocholine + a fatty aldehyde in the cytosol. lysoplasmalogenase, encoded by K3369_RS25500.
- H2O + a 1-O-(alk-1-enyl)-sn-glycero-3-phosphoethanolamine -> sn-glycero-3-phosphoethanolamine + a fatty aldehyde in the cytosol. lysoplasmalogenase, encoded by K3369_RS25500.
Subsystem: plasmalogen degradation

- H2O + N-acetyl-D-galactosamine 6-phosphate -> D-galactosamine 6-phosphate + acetate in the cytosol. N-acetylglucosamine-6-phosphate deacetylase, encoded by K3369_RS06090.
Subsystem: D-galactosamine and N-acetyl-D-galactosamine degradation

- H2O + N-acetyl-D-galactosamine 6-phosphate -> D-galactosamine 6-phosphate + acetate in the cytosol. N-acetylglucosamine-6-phosphate deacetylase, encoded by K3369_RS06090.
Subsystem: N-acetyl-D-galactosamine degradation

- (S)-5-hydroxyisourate + H2O -> (S)-2-oxo-4-hydroxy-4-carboxy-5-ureidoimidazoline + H+ in the cytosol. hydroxyisourate hydrolase, encoded by (K3369_RS19665) or (K3369_RS15405) or (K3369_RS22380).
- H+ + (S)-2-oxo-4-hydroxy-4-carboxy-5-ureidoimidazoline -> (S)-(+)-allantoin + CO2 in the cytosol. 2-oxo-4-hydroxy-4-carboxy-5-ureidoimidazoline decarboxylase, encoded by K3369_RS22390.
Subsystem: urate conversion to allantoin II

- (S)-5-hydroxyisourate + H2O -> (S)-2-oxo-4-hydroxy-4-carboxy-5-ureidoimidazoline + H+ in the cytosol. hydroxyisourate hydrolase, encoded by (K3369_RS19665) or (K3369_RS15405) or (K3369_RS22380).
- H+ + (S)-2-oxo-4-hydroxy-4-carboxy-5-ureidoimidazoline -> (S)-(+)-allantoin + CO2 in the cytosol. 2-oxo-4-hydroxy-4-carboxy-5-ureidoimidazoline decarboxylase, encoded by K3369_RS22390.
Subsystem: urate conversion to allantoin I

- (S)-5-hydroxyisourate + H2O -> (S)-2-oxo-4-hydroxy-4-carboxy-5-ureidoimidazoline + H+ in the cytosol. hydroxyisourate hydrolase, encoded by (K3369_RS19665) or (K3369_RS15405) or (K3369_RS22380).
- H+ + (S)-2-oxo-4-hydroxy-4-carboxy-5-ureidoimidazoline -> (S)-(+)-allantoin + CO2 in the cytosol. 2-oxo-4-hydroxy-4-carboxy-5-ureidoimidazoline decarboxylase, encoded by K3369_RS22390.
Subsystem: urate conversion to allantoin III

- 4-Hydroxybenzoate + dioxygen + NADPH + H+ -> protocatechuate + H2O + NADP+ in the cytosol. 4-hydroxybenzoate 3-monooxygenase, encoded by K3369_RS24890.
Subsystem: bisphenol A degradation

- chorismate -> 4-Hydroxybenzoate + pyruvate in the cytosol. chorismate lyase, encoded by K3369_RS00385.
- 4-Hydroxybenzoate + dioxygen + NADPH + H+ -> protocatechuate + H2O + NADP+ in the cytosol. 4-hydroxybenzoate 3-monooxygenase, encoded by K3369_RS24890.
Subsystem: spongiadioxin C biosynthesis

- chorismate -> 4-Hydroxybenzoate + pyruvate in the cytosol. chorismate lyase, encoded by K3369_RS00385.
- 4-Hydroxybenzoate + dioxygen + NADPH + H+ -> protocatechuate + H2O + NADP+ in the cytosol. 4-hydroxybenzoate 3-monooxygenase, encoded by K3369_RS24890.
Subsystem: polybrominated dihydroxylated diphenyl ethers biosynthesis

- 4-Hydroxybenzoate + dioxygen + NADPH + H+ -> protocatechuate + H2O + NADP+ in the cytosol. 4-hydroxybenzoate 3-monooxygenase, encoded by K3369_RS24890.
Subsystem: 4-coumarate degradation (aerobic)

- 4-Hydroxybenzoate + dioxygen + NADPH + H+ -> protocatechuate + H2O + NADP+ in the cytosol. 4-hydroxybenzoate 3-monooxygenase, encoded by K3369_RS24890.
Subsystem: 4-methylphenol degradation to protocatechuate

- 4-Hydroxybenzoate + dioxygen + NADPH + H+ -> protocatechuate + H2O + NADP+ in the cytosol. 4-hydroxybenzoate 3-monooxygenase, encoded by K3369_RS24890.
Subsystem: 4-hydroxymandelate degradation

- 4-Hydroxybenzoate + dioxygen + NADPH + H+ -> protocatechuate + H2O + NADP+ in the cytosol. 4-hydroxybenzoate 3-monooxygenase, encoded by K3369_RS24890.
Subsystem: 4-chlorobenzoate degradation

- 3-(4-hydroxyphenyl)pyruvate + dioxygen -> CO2 + homogentisate in the cytosol. 4-hydroxyphenylpyruvate dioxygenase, encoded by K3369_RS16495.
Subsystem: plastoquinol-9 biosynthesis I

- 3-(4-hydroxyphenyl)pyruvate + dioxygen -> CO2 + homogentisate in the cytosol. 4-hydroxyphenylpyruvate dioxygenase, encoded by K3369_RS16495.
Subsystem: vitamin E biosynthesis (tocopherols)

- trans-4-hydroxy-L-proline <-> (4R)-4-hydroxy-D-proline in the cytosol. 4-hydroxyproline epimerase, encoded by K3369_RS15450.
Subsystem: trans-4-hydroxy-L-proline degradation II

- H+ + 5-guanidino-2-oxopentanoate -> CO2 + 4-guanidinobutyraldehyde in the cytosol. 5-guanidino-2-oxopentanoate decarboxylase, encoded by (K3369_RS24855) or (K3369_RS08170).
Subsystem: L-arginine degradation IX (arginine:pyruvate transaminase pathway)

- H+ + 5-guanidino-2-oxopentanoate -> CO2 + 4-guanidinobutyraldehyde in the cytosol. 5-guanidino-2-oxopentanoate decarboxylase, encoded by (K3369_RS24855) or (K3369_RS08170).
Subsystem: L-arginine degradation XII

- H+ + 5-guanidino-2-oxopentanoate -> CO2 + 4-guanidinobutyraldehyde in the cytosol. 5-guanidino-2-oxopentanoate decarboxylase, encoded by (K3369_RS24855) or (K3369_RS08170).
Subsystem: L-arginine degradation VIII (arginine oxidase pathway)

- L-threonine 3-O-phosphate + H+ -> (R)-1-amino-2-propanol O-2-phosphate + CO2 in the cytosol. threonine-phosphate decarboxylase CobD, encoded by K3369_RS22705.
Subsystem: aminopropanol phosphate biosynthesis I

- D-glucarate -> 5-dehydro-4-deoxy-D-glucarate + H2O in the cytosol. glucarate dehydratase, encoded by K3369_RS10800.
- H+ + 5-dehydro-4-deoxy-D-glucarate -> CO2 + H2O + 2,5-dioxopentanoate in the cytosol. 5-dehydro-4-deoxyglucarate dehydratase, encoded by (K3369_RS05160) or (K3369_RS07740).
Subsystem: D-glucarate degradation II

- H+ + 5-dehydro-4-deoxy-D-glucarate -> CO2 + H2O + 2,5-dioxopentanoate in the cytosol. 5-dehydro-4-deoxyglucarate dehydratase, encoded by (K3369_RS05160) or (K3369_RS07740).
Subsystem: D-galacturonate degradation II

- H+ + 5-dehydro-4-deoxy-D-glucarate -> CO2 + H2O + 2,5-dioxopentanoate in the cytosol. 5-dehydro-4-deoxyglucarate dehydratase, encoded by (K3369_RS05160) or (K3369_RS07740).
Subsystem: D-glucuronate degradation II

- galactarate -> 5-dehydro-4-deoxy-D-glucarate + H2O in the cytosol. galactarate dehydratase, encoded by K3369_RS05175.
- H+ + 5-dehydro-4-deoxy-D-glucarate -> CO2 + H2O + 2,5-dioxopentanoate in the cytosol. 5-dehydro-4-deoxyglucarate dehydratase, encoded by (K3369_RS05160) or (K3369_RS07740).
Subsystem: D-galactarate degradation II

- alginate -> 4-deoxy-α-L-erythro-hex-4-enopyranuronate-β-D-mannuronate in the cytosol. mannuronate-specific alginate lyase, encoded by K3369_RS05785.
- 4-deoxy-L-erythro-hex-4-enopyranuronate <-> (4S,5S)-4,5-dihydroxy-2,6-dioxohexanoate in the cytosol. RXN-12877, no gene assigned.
Subsystem: alginate degradation

- (4R)-4-hydroxy-2-oxoglutarate <-> glyoxylate + pyruvate in the cytosol. bifunctional 4-hydroxy-2-oxoglutarate aldolase/2-dehydro-3-deoxy-phosphogluconate aldolase, encoded by K3369_RS24310.
Subsystem: trans-4-hydroxy-L-proline degradation I

- S-methyl-5-thio-α-D-ribose 1-phosphate <-> S-methyl-5-thio-D-ribulose 1-phosphate in the cytosol. S-methyl-5-thioribose-1-phosphate isomerase, encoded by K3369_RS09335.
Subsystem: S-methyl-5-thio-alpha-D-ribose 1-phosphate degradation II

- S-methyl-5-thio-α-D-ribose 1-phosphate <-> S-methyl-5-thio-D-ribulose 1-phosphate in the cytosol. S-methyl-5-thioribose-1-phosphate isomerase, encoded by K3369_RS09335.
Subsystem: S-methyl-5-thio-alpha-D-ribose 1-phosphate degradation III

- 5-carboxymethyl-2-hydroxymuconate -> (3E,5R)-5-carboxy-2-oxohept-3-enedioate in the cytosol. 5-carboxymethyl-2-hydroxymuconate Delta-isomerase, encoded by K3369_RS08220.
- succinate semialdehyde + NADP+ + H2O -> succinate + NADPH + 2 H+ in the cytosol. succinate-semialdehyde dehydrogenase [NAD(P)+], encoded by K3369_RS01845.
Subsystem: 4-hydroxyphenylacetate degradation

- β-D-fructofuranose 6-phosphate + L-glutamine <-> D-glucosamine 6-phosphate + L-glutamate in the cytosol. glutamine--fructose-6-phosphate transaminase (isomerizing), encoded by K3369_RS00840.
- D-glucosamine 6-phosphate <-> α-D-glucosamine 1-phosphate in the cytosol. phosphoglucosamine mutase, encoded by K3369_RS04870.
Subsystem: CMP-legionaminate biosynthesis I

- α-maltose <-> α,α-trehalose in the cytosol. maltose alpha-D-glucosyltransferase, encoded by (K3369_RS14440) or (K3369_RS18335).
Subsystem: trehalose biosynthesis IV

- D-glucopyranose 6-phosphate + NADP+ -> 6-phospho D-glucono-1,5-lactone + NADPH + H+ in the cytosol. glucose-6-phosphate dehydrogenase, encoded by (K3369_RS24320) or (K3369_RS16145).
- 6-phospho D-glucono-1,5-lactone + H2O -> H+ + D-gluconate 6-phosphate in the cytosol. 6-phosphogluconolactonase, encoded by K3369_RS24315.
Subsystem: superpathway of glycolysis and the Entner-Doudoroff pathway

- H+ + pimeloyl-CoA + L-alanine -> CO2 + coenzyme A + (8S)-8-amino-7-oxononanoate in the cytosol. 8-amino-7-oxononanoate synthase, encoded by K3369_RS28720.
Subsystem: 8-amino-7-oxononanoate biosynthesis III

- ATP [cytosol] + molybdate [extracellular] + H2O [cytosol] -> ADP [cytosol] + phosphate [cytosol] + molybdate [cytosol] + H+ [cytosol]. molybdenum ABC transporter ATP-binding protein, encoded by (K3369_RS16625) or (K3369_RS16630) or (K3369_RS16620).
- molybdopterin adenine dinucleotide + molybdate + H+ -> MoO2-molybdopterin cofactor + AMP + H2O in the cytosol. molybdopterin molybdotransferase MoeA, encoded by (K3369_RS15200) or (K3369_RS09865).
Subsystem: molybdenum cofactor biosynthesis

- coenzyme A + acetate + ATP <-> acetyl-CoA + diphosphate + AMP in the cytosol. acetate--CoA ligase, encoded by (K3369_RS16335) or (K3369_RS17435) or (K3369_RS23985) or (K3369_RS26850).
Subsystem: PWY-8328

- coenzyme A + acetate + ATP <-> acetyl-CoA + diphosphate + AMP in the cytosol. acetate--CoA ligase, encoded by (K3369_RS16335) or (K3369_RS17435) or (K3369_RS23985) or (K3369_RS26850).
- cis-geranyl-CoA + hydrogencarbonate + ATP -> 3-(4-methylpent-3-en-1-yl)-pent-2-enedioyl-CoA + phosphate + ADP + H+ in the cytosol. geranyl-CoA carboxylase subunit beta, encoded by K3369_RS09930.
Subsystem: cis-genanyl-CoA degradation

- coenzyme A + acetate + ATP <-> acetyl-CoA + diphosphate + AMP in the cytosol. acetate--CoA ligase, encoded by (K3369_RS16335) or (K3369_RS17435) or (K3369_RS23985) or (K3369_RS26850).
Subsystem: ethanol degradation II

- coenzyme A + acetate + ATP <-> acetyl-CoA + diphosphate + AMP in the cytosol. acetate--CoA ligase, encoded by (K3369_RS16335) or (K3369_RS17435) or (K3369_RS23985) or (K3369_RS26850).
Subsystem: acetate conversion to acetyl-CoA

- coenzyme A + acetate + ATP <-> acetyl-CoA + diphosphate + AMP in the cytosol. acetate--CoA ligase, encoded by (K3369_RS16335) or (K3369_RS17435) or (K3369_RS23985) or (K3369_RS26850).
- ethanol + hydrogen peroxide -> 2 H2O + acetaldehyde in the cytosol. catalase, encoded by (K3369_RS28065) or (K3369_RS27225) or (K3369_RS18410) or (K3369_RS01300).
Subsystem: ethanol degradation IV

- coenzyme A + acetate + ATP <-> acetyl-CoA + diphosphate + AMP in the cytosol. acetate--CoA ligase, encoded by (K3369_RS16335) or (K3369_RS17435) or (K3369_RS23985) or (K3369_RS26850).
Subsystem: ethanol degradation III

- ATP + acetate <-> ADP + acetyl phosphate in the cytosol. acetate/propionate family kinase, encoded by K3369_RS16300.
- phosphate + acetyl-CoA <-> acetyl phosphate + coenzyme A in the cytosol. phosphate acetyltransferase, encoded by (K3369_RS16295) or (K3369_RS05435).
Subsystem: acetylene degradation

- ATP + acetate <-> ADP + acetyl phosphate in the cytosol. acetate/propionate family kinase, encoded by K3369_RS16300.
- phosphate + acetyl-CoA <-> acetyl phosphate + coenzyme A in the cytosol. phosphate acetyltransferase, encoded by (K3369_RS16295) or (K3369_RS05435).
Subsystem: pyruvate fermentation to acetate II

- ATP + acetate <-> ADP + acetyl phosphate in the cytosol. acetate/propionate family kinase, encoded by K3369_RS16300.
- phosphate + acetyl-CoA <-> acetyl phosphate + coenzyme A in the cytosol. phosphate acetyltransferase, encoded by (K3369_RS16295) or (K3369_RS05435).
Subsystem: gallate degradation III (anaerobic)

- ATP + acetate <-> ADP + acetyl phosphate in the cytosol. acetate/propionate family kinase, encoded by K3369_RS16300.
- phosphate + acetyl-CoA <-> acetyl phosphate + coenzyme A in the cytosol. phosphate acetyltransferase, encoded by (K3369_RS16295) or (K3369_RS05435).
Subsystem: pyruvate fermentation to acetate IV

- ATP + acetate <-> ADP + acetyl phosphate in the cytosol. acetate/propionate family kinase, encoded by K3369_RS16300.
Subsystem: glycine degradation (Stickland reaction)

- ATP + acetate <-> ADP + acetyl phosphate in the cytosol. acetate/propionate family kinase, encoded by K3369_RS16300.
- phosphate + acetyl-CoA <-> acetyl phosphate + coenzyme A in the cytosol. phosphate acetyltransferase, encoded by (K3369_RS16295) or (K3369_RS05435).
Subsystem: methanogenesis from acetate

- ATP + acetate <-> ADP + acetyl phosphate in the cytosol. acetate/propionate family kinase, encoded by K3369_RS16300.
- phosphate + acetyl-CoA <-> acetyl phosphate + coenzyme A in the cytosol. phosphate acetyltransferase, encoded by (K3369_RS16295) or (K3369_RS05435).
Subsystem: acetate and ATP formation from acetyl-CoA I

- H+ + 2 pyruvate -> (S)-2-acetolactate + CO2 in the cytosol. acetolactate synthase, encoded by (K3369_RS26715) or (K3369_RS26720).
- (S)-2-acetolactate + an oxidized electron carrier + H+ -> diacetyl + CO2 + a reduced two electron carrier in the cytosol. RXN-6081, no gene assigned.
Subsystem: pyruvate fermentation to (R)-acetoin I

- H+ + 2 pyruvate -> (S)-2-acetolactate + CO2 in the cytosol. acetolactate synthase, encoded by (K3369_RS26715) or (K3369_RS26720).
Subsystem: pyruvate fermentation to (R)-acetoin II

- H+ + 2 pyruvate -> (S)-2-acetolactate + CO2 in the cytosol. acetolactate synthase, encoded by (K3369_RS26715) or (K3369_RS26720).
- (S)-2-acetolactate + an oxidized electron carrier + H+ -> diacetyl + CO2 + a reduced two electron carrier in the cytosol. RXN-6081, no gene assigned.
Subsystem: pyruvate fermentation to (S)-acetoin

- 2 acetyl-CoA <-> acetoacetyl-CoA + coenzyme A in the cytosol. acetyl-CoA C-acyltransferase FadA, encoded by (K3369_RS14760) or (K3369_RS21455) or (K3369_RS22225) or (K3369_RS18870) or (K3369_RS04235) or (K3369_RS15580).
- (S)-3-hydroxybutanoyl-CoA + NAD+ <-> acetoacetyl-CoA + NADH + H+ in the cytosol. 3-hydroxyacyl-CoA dehydrogenase, encoded by K3369_RS21460.
Subsystem: pyruvate fermentation to butanoate

- 2 acetyl-CoA <-> acetoacetyl-CoA + coenzyme A in the cytosol. acetyl-CoA C-acyltransferase FadA, encoded by (K3369_RS14760) or (K3369_RS21455) or (K3369_RS22225) or (K3369_RS18870) or (K3369_RS04235) or (K3369_RS15580).
Subsystem: mevalonate pathway II (archaea)

- 2 acetyl-CoA <-> acetoacetyl-CoA + coenzyme A in the cytosol. acetyl-CoA C-acyltransferase FadA, encoded by (K3369_RS14760) or (K3369_RS21455) or (K3369_RS22225) or (K3369_RS18870) or (K3369_RS04235) or (K3369_RS15580).
- (S)-3-hydroxybutanoyl-CoA + NAD+ <-> acetoacetyl-CoA + NADH + H+ in the cytosol. 3-hydroxyacyl-CoA dehydrogenase, encoded by K3369_RS21460.
Subsystem: pyruvate fermentation to butanol I

- 2 acetyl-CoA <-> acetoacetyl-CoA + coenzyme A in the cytosol. acetyl-CoA C-acyltransferase FadA, encoded by (K3369_RS14760) or (K3369_RS21455) or (K3369_RS22225) or (K3369_RS18870) or (K3369_RS04235) or (K3369_RS15580).
- acetoacetyl-CoA + NADPH + H+ -> (3R)-3-hydroxybutanoyl-CoA + NADP+ in the cytosol. acetoacetyl-CoA reductase, encoded by K3369_RS15575.
Subsystem: acetyl-CoA fermentation to butanoate

- 2 acetyl-CoA <-> acetoacetyl-CoA + coenzyme A in the cytosol. acetyl-CoA C-acyltransferase FadA, encoded by (K3369_RS14760) or (K3369_RS21455) or (K3369_RS22225) or (K3369_RS18870) or (K3369_RS04235) or (K3369_RS15580).
- (S)-3-hydroxybutanoyl-CoA + NAD+ <-> acetoacetyl-CoA + NADH + H+ in the cytosol. 3-hydroxyacyl-CoA dehydrogenase, encoded by K3369_RS21460.
Subsystem: pyruvate fermentation to butanol II (engineered)

- 2 acetyl-CoA <-> acetoacetyl-CoA + coenzyme A in the cytosol. acetyl-CoA C-acyltransferase FadA, encoded by (K3369_RS14760) or (K3369_RS21455) or (K3369_RS22225) or (K3369_RS18870) or (K3369_RS04235) or (K3369_RS15580).
Subsystem: mevalonate pathway I

- 2 acetyl-CoA <-> acetoacetyl-CoA + coenzyme A in the cytosol. acetyl-CoA C-acyltransferase FadA, encoded by (K3369_RS14760) or (K3369_RS21455) or (K3369_RS22225) or (K3369_RS18870) or (K3369_RS04235) or (K3369_RS15580).
Subsystem: isoprene biosynthesis II (engineered)

- 2 acetyl-CoA <-> acetoacetyl-CoA + coenzyme A in the cytosol. acetyl-CoA C-acyltransferase FadA, encoded by (K3369_RS14760) or (K3369_RS21455) or (K3369_RS22225) or (K3369_RS18870) or (K3369_RS04235) or (K3369_RS15580).
Subsystem: pyruvate fermentation to acetone

- 2 acetyl-CoA <-> acetoacetyl-CoA + coenzyme A in the cytosol. acetyl-CoA C-acyltransferase FadA, encoded by (K3369_RS14760) or (K3369_RS21455) or (K3369_RS22225) or (K3369_RS18870) or (K3369_RS04235) or (K3369_RS15580).
Subsystem: isopropanol biosynthesis (engineered)

- 2 acetyl-CoA <-> acetoacetyl-CoA + coenzyme A in the cytosol. acetyl-CoA C-acyltransferase FadA, encoded by (K3369_RS14760) or (K3369_RS21455) or (K3369_RS22225) or (K3369_RS18870) or (K3369_RS04235) or (K3369_RS15580).
- (S)-3-hydroxybutanoyl-CoA + NAD+ <-> acetoacetyl-CoA + NADH + H+ in the cytosol. 3-hydroxyacyl-CoA dehydrogenase, encoded by K3369_RS21460.
Subsystem: 2-methylpropene degradation

- 2 acetyl-CoA <-> acetoacetyl-CoA + coenzyme A in the cytosol. acetyl-CoA C-acyltransferase FadA, encoded by (K3369_RS14760) or (K3369_RS21455) or (K3369_RS22225) or (K3369_RS18870) or (K3369_RS04235) or (K3369_RS15580).
- (S)-3-hydroxybutanoyl-CoA + NAD+ <-> acetoacetyl-CoA + NADH + H+ in the cytosol. 3-hydroxyacyl-CoA dehydrogenase, encoded by K3369_RS21460.
Subsystem: crotonate fermentation (to acetate and cyclohexane carboxylate)

- 2 acetyl-CoA <-> acetoacetyl-CoA + coenzyme A in the cytosol. acetyl-CoA C-acyltransferase FadA, encoded by (K3369_RS14760) or (K3369_RS21455) or (K3369_RS22225) or (K3369_RS18870) or (K3369_RS04235) or (K3369_RS15580).
Subsystem: acetoacetate degradation (to acetyl CoA)

- 2 acetyl-CoA <-> acetoacetyl-CoA + coenzyme A in the cytosol. acetyl-CoA C-acyltransferase FadA, encoded by (K3369_RS14760) or (K3369_RS21455) or (K3369_RS22225) or (K3369_RS18870) or (K3369_RS04235) or (K3369_RS15580).
- (S)-3-hydroxybutanoyl-CoA + NAD+ <-> acetoacetyl-CoA + NADH + H+ in the cytosol. 3-hydroxyacyl-CoA dehydrogenase, encoded by K3369_RS21460.
Subsystem: methyl tert-butyl ether degradation

- 2 acetyl-CoA <-> acetoacetyl-CoA + coenzyme A in the cytosol. acetyl-CoA C-acyltransferase FadA, encoded by (K3369_RS14760) or (K3369_RS21455) or (K3369_RS22225) or (K3369_RS18870) or (K3369_RS04235) or (K3369_RS15580).
Subsystem: mevalonate pathway III (archaea)

- 2 acetyl-CoA <-> acetoacetyl-CoA + coenzyme A in the cytosol. acetyl-CoA C-acyltransferase FadA, encoded by (K3369_RS14760) or (K3369_RS21455) or (K3369_RS22225) or (K3369_RS18870) or (K3369_RS04235) or (K3369_RS15580).
Subsystem: mevalonate pathway IV (archaea)

- 2 acetyl-CoA <-> acetoacetyl-CoA + coenzyme A in the cytosol. acetyl-CoA C-acyltransferase FadA, encoded by (K3369_RS14760) or (K3369_RS21455) or (K3369_RS22225) or (K3369_RS18870) or (K3369_RS04235) or (K3369_RS15580).
- (S)-3-hydroxybutanoyl-CoA + NAD+ <-> acetoacetyl-CoA + NADH + H+ in the cytosol. 3-hydroxyacyl-CoA dehydrogenase, encoded by K3369_RS21460.
Subsystem: glutaryl-CoA degradation

- ATP + acetyl-CoA + hydrogencarbonate -> ADP + phosphate + malonyl-CoA + H+ in the cytosol. acetyl-CoA carboxylase, carboxyltransferase subunit beta, encoded by (K3369_RS12650) or (K3369_RS00575) or (K3369_RS20620) or (K3369_RS06925) or (K3369_RS29590) or (K3369_RS04050) or (K3369_RS12655) or (K3369_RS04045).
Subsystem: fatty acid biosynthesis initiation (type I)